Cardiolipin Biosynthesis CL(16:1(9Z)/20:4(5Z,8Z,11Z,14Z)/22:5(4Z,7Z,10Z,13Z,16Z)/22:5(4Z,7Z,10Z,13Z,16Z)) (SMP0027798, PW028675)

Organism: Homo sapiens
Category: Metabolite Pathway / Metabolic

Description:
Cardiolipin (CL) is an important component of the inner mitochondrial membrane where it constitutes about 20% of the total lipid composition. It is essential for the optimal function of numerous enzymes that are involved in mitochondrial energy metabolism. (Wikipedia) Cardiolipin biosynthesis occurs mainly in the mitochondria, but there also exists an alternative synthesis route for CDP-diacylglycerol that takes place in the endoplasmic reticulum. This second route may supplement this pathway. All membrane-localized enzymes are coloured dark green in the image. First, dihydroxyacetone phosphate (or glycerone phosphate) from glycolysis is used by the cytosolic enzyme glycerol-3-phosphate dehydrogenase [NAD(+)] to synthesize sn-glycerol 3-phosphate. Second, the mitochondrial outer membrane enzyme glycerol-3-phosphate acyltransferase esterifies an acyl-group to the sn-1 position of sn-glycerol 3-phosphate to form 1-acyl-sn-glycerol 3-phosphate (lysophosphatidic acid or LPA). Third, the enzyme 1-acyl-sn-glycerol-3-phosphate acyltransferase converts LPA into phosphatidic acid (PA or 1,2-diacyl-sn-glycerol 3-phosphate) by esterifying an acyl-group to the sn-2 position of the glycerol backbone. PA is then transferred to the inner mitochondrial membrane to continue cardiolipin synthesis. Fourth, magnesium-dependent phosphatidate cytidylyltransferase catalyzes the conversion of PA into CDP-diacylglycerol. Fifth, CDP-diacylglycerol--glycerol-3-phosphate 3-phosphatidyltransferase synthesizes phosphatidylglycerophosphate (PGP). Sixth, phosphatidylglycerophosphatase and protein-tyrosine phosphatase dephosphorylates PGP to form phosphatidylglycerol (PG). Last, cardiolipin synthase catalyzes the synthesis of cardiolipin by transferring a phosphatidyl group from a second CDP-diacylglycerol to PG. It requires a divalent metal cation cofactor.

Proteins:
Phosphatidate cytidylyltransferase 2 (CDS2, O95674); Cardiolipin synthase (CRLS1, Q9UJA2); CDP-diacylglycerol--glycerol-3-phosphate 3-phosphatidyltransferase, mitochondrial (PGS1, Q32NB8); Glycerol-3-phosphate acyltransferase 1, mitochondrial (GPAM, Q9HCL2); Glycerol-3-phosphate dehydrogenase [NAD(+)], cytoplasmic (GPD1, P21695); Phosphatidylglycerophosphatase and protein-tyrosine phosphatase 1 (PTPMT1, Q8WUK0); 1-acyl-sn-glycerol-3-phosphate acyltransferase epsilon (AGPAT5, Q9NUQ2)

Metabolites:
Arachidonyl-CoA; CDP-DG(16:1(9Z)/20:4(5Z,8Z,11Z,14Z)); CDP-DG(22:5(4Z,7Z,10Z,13Z,16Z)/22:5(4Z,7Z,10Z,13Z,16Z)); CL(16:1(9Z)/20:4(5Z,8Z,11Z,14Z)/22:5(4Z,7Z,10Z,13Z,16Z)/22:5(4Z,7Z,10Z,13Z,16Z)); Coenzyme A; Cytidine monophosphate; Cytidine triphosphate; Dihydroxyacetone phosphate; Glycerol 3-phosphate; Hydrogen Ion; LPA(16:1(9Z)/0:0); NAD; NADH; PA(16:1(9Z)/20:4(5Z,8Z,11Z,14Z)); PG(16:1(9Z)/20:4(5Z,8Z,11Z,14Z)); PGP(16:1(9Z)/20:4(5Z,8Z,11Z,14Z)); Palmitoleyl-CoA; Phosphate; Pyrophosphate; Water

Steps:
1. NADH + Dihydroxyacetone phosphate + Hydrogen Ion => NAD + Glycerol 3-phosphate; catalyst: Glycerol-3-phosphate dehydrogenase [NAD(+)], cytoplasmic (GPD1)
2. Palmitoleyl-CoA + Glycerol 3-phosphate => Coenzyme A + LPA(16:1(9Z)/0:0); catalyst: Glycerol-3-phosphate acyltransferase 1, mitochondrial (GPAM)
3. LPA(16:1(9Z)/0:0) + Arachidonyl-CoA => Coenzyme A + PA(16:1(9Z)/20:4(5Z,8Z,11Z,14Z)); catalyst: 1-acyl-sn-glycerol-3-phosphate acyltransferase epsilon (AGPAT5)
4. Cytidine triphosphate + PA(16:1(9Z)/20:4(5Z,8Z,11Z,14Z)) => Pyrophosphate + CDP-DG(16:1(9Z)/20:4(5Z,8Z,11Z,14Z)); catalyst: Phosphatidate cytidylyltransferase 2 (CDS2); EC 2.7.7.41
5. CDP-DG(16:1(9Z)/20:4(5Z,8Z,11Z,14Z)) + Glycerol 3-phosphate => Cytidine monophosphate + PGP(16:1(9Z)/20:4(5Z,8Z,11Z,14Z)); catalyst: CDP-diacylglycerol--glycerol-3-phosphate 3-phosphatidyltransferase, mitochondrial (PGS1); EC 2.7.8.5
6. Water + PGP(16:1(9Z)/20:4(5Z,8Z,11Z,14Z)) => Phosphate + PG(16:1(9Z)/20:4(5Z,8Z,11Z,14Z)); catalyst: Phosphatidylglycerophosphatase and protein-tyrosine phosphatase 1 (PTPMT1)
7. CDP-DG(22:5(4Z,7Z,10Z,13Z,16Z)/22:5(4Z,7Z,10Z,13Z,16Z)) + PG(16:1(9Z)/20:4(5Z,8Z,11Z,14Z)) => Cytidine monophosphate + CL(16:1(9Z)/20:4(5Z,8Z,11Z,14Z)/22:5(4Z,7Z,10Z,13Z,16Z)/22:5(4Z,7Z,10Z,13Z,16Z)); catalyst: Cardiolipin synthase (CRLS1)

Linked pathways:
Glycolysis via Dihydroxyacetone phosphate

References:
PMID 16678169, PMID 21173190, PMID 22409430, PMID 18238778, PMID 16460752, PMID 24549054, PMID 7772607, PMID 14702039, PMID 17974005